Nitrogen metabolism in Vibrio alginolyticus RM 24 2
Subsystem of EMBL GEMs Vibrio alginolyticus RM 24 2, a genome-scale metabolic model of Vibrio alginolyticus RM 24 2. It holds 10 reactions and 12 genes.
The model file names no subsystems; reactions are grouped by the subsystem or pathway that their identifiers have in BiGG, VMH, KEGG or MetaCyc, so a group may be only a fragment of its pathway.

1. Allantoinase, EC 3.5.2.5
   Allantoin + H2O => Allantoate + H+  (cytosol)
   Genes: WP_053309238.1 or WP_053312351.1

2. Carbamate kinase, EC 2.7.2.2
   ATP + CO2 + Ammonium <=> ADP + Carbamoyl phosphate + 2 H+  (cytosol)
   Genes: WP_053309630.1 or WP_053310039.1

3. GLYCL 2, EC 2.1.2.10
   CO2 + 5,10-Methylenetetrahydrofolate + NADH + Ammonium => Glycine + NAD+ + 5,6,7,8-Tetrahydrofolate  (cytosol)
   Genes: WP_080996463.1

4. NADH:flavorubredoxin oxidoreductase, EC 1.7.1.14
   H+ + NADH + 2 Nitric oxide => H2O + Nitrous oxide + NAD+  (cytosol)
   Genes: WP_053312159.1 and WP_053312160.1

5. Nitrate reductase (Ubiquinol-8)
   Ubiquinol-8 [cytosol] + Nitrate [periplasm] => Ubiquinone-8 [cytosol] + H2O [periplasm] + Nitrite [periplasm]
   Genes: WP_053310660.1 and WP_053310661.1 and WP_053310662.1

6. Nitrate reductase (Menaquinol-8) (periplasm), EC 1.7.99.4
   Menaquinol 8 [cytosol] + Nitrate [periplasm] => Menaquinone 8 [cytosol] + H2O [periplasm] + Nitrite [periplasm]
   Genes: WP_053310660.1 and WP_053310661.1 and WP_053310662.1

7. Nitric oxide dioxygenase, EC 1.14.12.17
   NADH + 2 Nitric oxide + 2 O2 => H+ + NAD+ + 2 Nitrate  (cytosol)
   Genes: WP_053311125.1

8. Nitric oxide dioxygenase, EC 1.14.12.17
   NADPH + 2 Nitric oxide + 2 O2 => H+ + NADP+ + 2 Nitrate  (cytosol)
   Genes: WP_053311125.1

9. Tyramine:oxygen oxidoreductase(deaminating)(flavin-containing) (periplasm), EC 1.4.99.4
   H2O + O2 + Tyramine => 4-Hydroxyphenylacetaldehyde + Hydrogen peroxide + Ammonium  (periplasm)

10. Ureidoglycolate hydrolase, EC 3.5.3.19
   2 H+ + H2O + (-)-Ureidoglycolate => CO2 + Glyoxylate + 2 Ammonium  (cytosol)
   Genes: WP_053308834.1

Genes: WP_053309238.1, WP_053312351.1, WP_053309630.1, WP_053310039.1, WP_080996463.1, WP_053312159.1, WP_053312160.1, WP_053310660.1, WP_053310661.1, WP_053310662.1, WP_053311125.1, WP_053308834.1